pcSecKmarx (edkerk/pcSecYeastSpecies): Reactions with no subsystem (part 77 of 112)
Organism: an organism or community that the file does not name
17112 reactions and 738 genes.

- 653 ATP + 1306 H2O + 653 GTP + 24 Val-tRNA(Val) + 22 Ile-tRNA(Ile) + 34 Leu-tRNA(Leu) + 2 Trp-tRNA(Trp) + 7 Met-tRNA(Met) + 11 Cys-tRNA(Cys) + 9 His-tRNA(His) + 13 Tyr-tRNA(Tyr) + 19 Ala-tRNA(Ala) + 10 Asn-tRNA(Asn) + 6 Gln-tRNA(Gln) + 28 Gly-tRNA(Gly) + 24 Lys-tRNA(Lys) + 7 Phe-tRNA(Phe) + 12 Pro-tRNA(Pro) + 32 Ser-tRNA(Ser) + 20 Thr-tRNA(Thr) + 17 Asp-tRNA(Asp) + 8 s_0428 + 21 s_0748 -> 1306 H+ + 653 ADP + 1306 phosphate + 653 GDP + 24 tRNA(Val), cytoplasmic + 22 tRNA(Ile), cytoplasmic + 34 tRNA(Leu), cytoplasmic + 2 tRNA(Trp), cytoplasmic + 7 tRNA(Met), cytoplasmic + 11 tRNA(Cys), cytoplasmic + 9 tRNA(His), cytoplasmic + 13 tRNA(Tyr), cytoplasmic + 19 tRNA(Ala), cytoplasmic + 10 tRNA(Asn), cytoplasmic + 6 tRNA(Gln), cytoplasmic + 28 tRNA(Gly), cytoplasmic + 24 tRNA(Lys), cytoplasmic + 7 tRNA(Phe), cytoplasmic + 12 tRNA(Pro), cytoplasmic + 32 tRNA(Ser), cytoplasmic + 20 tRNA(Thr), cytoplasmic + 17 tRNA(Asp), cytoplasmic + KLMA 20637 peptide + 8 s_1583 + 21 s_1591 in the cytoplasm. r_KLMA_20637_peptide_translation, no gene assigned.
- 1145 ATP + 2290 H2O + 1145 GTP + 39 Val-tRNA(Val) + 36 Ile-tRNA(Ile) + 75 Leu-tRNA(Leu) + 10 Trp-tRNA(Trp) + 17 Met-tRNA(Met) + 9 Cys-tRNA(Cys) + 9 His-tRNA(His) + 18 Tyr-tRNA(Tyr) + 46 Ala-tRNA(Ala) + 22 Asn-tRNA(Asn) + 10 Gln-tRNA(Gln) + 49 Gly-tRNA(Gly) + 21 Lys-tRNA(Lys) + 37 Phe-tRNA(Phe) + 20 Pro-tRNA(Pro) + 48 Ser-tRNA(Ser) + 34 Thr-tRNA(Thr) + 15 Asp-tRNA(Asp) + 27 s_0428 + 30 s_0748 -> 2290 H+ + 1145 ADP + 2290 phosphate + 1145 GDP + 39 tRNA(Val), cytoplasmic + 36 tRNA(Ile), cytoplasmic + 75 tRNA(Leu), cytoplasmic + 10 tRNA(Trp), cytoplasmic + 17 tRNA(Met), cytoplasmic + 9 tRNA(Cys), cytoplasmic + 9 tRNA(His), cytoplasmic + 18 tRNA(Tyr), cytoplasmic + 46 tRNA(Ala), cytoplasmic + 22 tRNA(Asn), cytoplasmic + 10 tRNA(Gln), cytoplasmic + 49 tRNA(Gly), cytoplasmic + 21 tRNA(Lys), cytoplasmic + 37 tRNA(Phe), cytoplasmic + 20 tRNA(Pro), cytoplasmic + 48 tRNA(Ser), cytoplasmic + 34 tRNA(Thr), cytoplasmic + 15 tRNA(Asp), cytoplasmic + KLMA 20638 peptide + 27 s_1583 + 30 s_1591 in the cytoplasm. r_KLMA_20638_peptide_translation, no gene assigned.
- 943 ATP + 1886 H2O + 943 GTP + 24 Val-tRNA(Val) + 32 Ile-tRNA(Ile) + 46 Leu-tRNA(Leu) + 4 Trp-tRNA(Trp) + 8 Met-tRNA(Met) + 6 Cys-tRNA(Cys) + 8 His-tRNA(His) + 17 Tyr-tRNA(Tyr) + 39 Ala-tRNA(Ala) + 29 Asn-tRNA(Asn) + 21 Gln-tRNA(Gln) + 31 Gly-tRNA(Gly) + 40 Lys-tRNA(Lys) + 20 Phe-tRNA(Phe) + 21 Pro-tRNA(Pro) + 36 Ser-tRNA(Ser) + 20 Thr-tRNA(Thr) + 22 Asp-tRNA(Asp) + 13 s_0428 + 34 s_0748 -> 1886 H+ + 943 ADP + 1886 phosphate + 943 GDP + 24 tRNA(Val), cytoplasmic + 32 tRNA(Ile), cytoplasmic + 46 tRNA(Leu), cytoplasmic + 4 tRNA(Trp), cytoplasmic + 8 tRNA(Met), cytoplasmic + 6 tRNA(Cys), cytoplasmic + 8 tRNA(His), cytoplasmic + 17 tRNA(Tyr), cytoplasmic + 39 tRNA(Ala), cytoplasmic + 29 tRNA(Asn), cytoplasmic + 21 tRNA(Gln), cytoplasmic + 31 tRNA(Gly), cytoplasmic + 40 tRNA(Lys), cytoplasmic + 20 tRNA(Phe), cytoplasmic + 21 tRNA(Pro), cytoplasmic + 36 tRNA(Ser), cytoplasmic + 20 tRNA(Thr), cytoplasmic + 22 tRNA(Asp), cytoplasmic + KLMA 20643 peptide + 13 s_1583 + 34 s_1591 in the cytoplasm. r_KLMA_20643_peptide_translation, no gene assigned.
- 3137 ATP + 6274 H2O + 3137 GTP + 88 Val-tRNA(Val) + 113 Ile-tRNA(Ile) + 157 Leu-tRNA(Leu) + 20 Trp-tRNA(Trp) + 51 Met-tRNA(Met) + 20 Cys-tRNA(Cys) + 26 His-tRNA(His) + 58 Tyr-tRNA(Tyr) + 94 Ala-tRNA(Ala) + 94 Asn-tRNA(Asn) + 56 Gln-tRNA(Gln) + 75 Gly-tRNA(Gly) + 107 Lys-tRNA(Lys) + 62 Phe-tRNA(Phe) + 49 Pro-tRNA(Pro) + 124 Ser-tRNA(Ser) + 98 Thr-tRNA(Thr) + 95 Asp-tRNA(Asp) + 77 s_0428 + 104 s_0748 -> 6274 H+ + 3137 ADP + 6274 phosphate + 3137 GDP + 88 tRNA(Val), cytoplasmic + 113 tRNA(Ile), cytoplasmic + 157 tRNA(Leu), cytoplasmic + 20 tRNA(Trp), cytoplasmic + 51 tRNA(Met), cytoplasmic + 20 tRNA(Cys), cytoplasmic + 26 tRNA(His), cytoplasmic + 58 tRNA(Tyr), cytoplasmic + 94 tRNA(Ala), cytoplasmic + 94 tRNA(Asn), cytoplasmic + 56 tRNA(Gln), cytoplasmic + 75 tRNA(Gly), cytoplasmic + 107 tRNA(Lys), cytoplasmic + 62 tRNA(Phe), cytoplasmic + 49 tRNA(Pro), cytoplasmic + 124 tRNA(Ser), cytoplasmic + 98 tRNA(Thr), cytoplasmic + 95 tRNA(Asp), cytoplasmic + KLMA 20644 peptide + 77 s_1583 + 104 s_1591 in the cytoplasm. r_KLMA_20644_peptide_translation, no gene assigned.
- 1669 ATP + 3338 H2O + 1669 GTP + 51 Val-tRNA(Val) + 56 Ile-tRNA(Ile) + 89 Leu-tRNA(Leu) + 17 Trp-tRNA(Trp) + 12 Met-tRNA(Met) + 6 Cys-tRNA(Cys) + 29 His-tRNA(His) + 38 Tyr-tRNA(Tyr) + 68 Ala-tRNA(Ala) + 25 Asn-tRNA(Asn) + 21 Gln-tRNA(Gln) + 53 Gly-tRNA(Gly) + 56 Lys-tRNA(Lys) + 51 Phe-tRNA(Phe) + 38 Pro-tRNA(Pro) + 64 Ser-tRNA(Ser) + 42 Thr-tRNA(Thr) + 44 Asp-tRNA(Asp) + 26 s_0428 + 48 s_0748 -> 3338 H+ + 1669 ADP + 3338 phosphate + 1669 GDP + 51 tRNA(Val), cytoplasmic + 56 tRNA(Ile), cytoplasmic + 89 tRNA(Leu), cytoplasmic + 17 tRNA(Trp), cytoplasmic + 12 tRNA(Met), cytoplasmic + 6 tRNA(Cys), cytoplasmic + 29 tRNA(His), cytoplasmic + 38 tRNA(Tyr), cytoplasmic + 68 tRNA(Ala), cytoplasmic + 25 tRNA(Asn), cytoplasmic + 21 tRNA(Gln), cytoplasmic + 53 tRNA(Gly), cytoplasmic + 56 tRNA(Lys), cytoplasmic + 51 tRNA(Phe), cytoplasmic + 38 tRNA(Pro), cytoplasmic + 64 tRNA(Ser), cytoplasmic + 42 tRNA(Thr), cytoplasmic + 44 tRNA(Asp), cytoplasmic + KLMA 20657 peptide + 26 s_1583 + 48 s_1591 in the cytoplasm. r_KLMA_20657_peptide_translation, no gene assigned.
- 1051 ATP + 2102 H2O + 1051 GTP + 36 Val-tRNA(Val) + 35 Ile-tRNA(Ile) + 59 Leu-tRNA(Leu) + 8 Met-tRNA(Met) + 8 Cys-tRNA(Cys) + 7 His-tRNA(His) + 29 Tyr-tRNA(Tyr) + 21 Ala-tRNA(Ala) + 32 Asn-tRNA(Asn) + 13 Gln-tRNA(Gln) + 29 Gly-tRNA(Gly) + 32 Lys-tRNA(Lys) + 22 Phe-tRNA(Phe) + 17 Pro-tRNA(Pro) + 46 Ser-tRNA(Ser) + 25 Thr-tRNA(Thr) + 37 Asp-tRNA(Asp) + 33 s_0428 + 36 s_0748 -> 2102 H+ + 1051 ADP + 2102 phosphate + 1051 GDP + 36 tRNA(Val), cytoplasmic + 35 tRNA(Ile), cytoplasmic + 59 tRNA(Leu), cytoplasmic + 8 tRNA(Met), cytoplasmic + 8 tRNA(Cys), cytoplasmic + 7 tRNA(His), cytoplasmic + 29 tRNA(Tyr), cytoplasmic + 21 tRNA(Ala), cytoplasmic + 32 tRNA(Asn), cytoplasmic + 13 tRNA(Gln), cytoplasmic + 29 tRNA(Gly), cytoplasmic + 32 tRNA(Lys), cytoplasmic + 22 tRNA(Phe), cytoplasmic + 17 tRNA(Pro), cytoplasmic + 46 tRNA(Ser), cytoplasmic + 25 tRNA(Thr), cytoplasmic + 37 tRNA(Asp), cytoplasmic + KLMA 20665 peptide + 33 s_1583 + 36 s_1591 in the cytoplasm. r_KLMA_20665_peptide_translation, no gene assigned.
- 1009 ATP + 2018 H2O + 1009 GTP + 48 Val-tRNA(Val) + 32 Ile-tRNA(Ile) + 38 Leu-tRNA(Leu) + 7 Trp-tRNA(Trp) + 9 Met-tRNA(Met) + 8 Cys-tRNA(Cys) + 8 His-tRNA(His) + 18 Tyr-tRNA(Tyr) + 40 Ala-tRNA(Ala) + 25 Asn-tRNA(Asn) + 21 Gln-tRNA(Gln) + 46 Gly-tRNA(Gly) + 34 Lys-tRNA(Lys) + 23 Phe-tRNA(Phe) + 23 Pro-tRNA(Pro) + 31 Ser-tRNA(Ser) + 30 Thr-tRNA(Thr) + 25 Asp-tRNA(Asp) + 8 s_0428 + 30 s_0748 -> 2018 H+ + 1009 ADP + 2018 phosphate + 1009 GDP + 48 tRNA(Val), cytoplasmic + 32 tRNA(Ile), cytoplasmic + 38 tRNA(Leu), cytoplasmic + 7 tRNA(Trp), cytoplasmic + 9 tRNA(Met), cytoplasmic + 8 tRNA(Cys), cytoplasmic + 8 tRNA(His), cytoplasmic + 18 tRNA(Tyr), cytoplasmic + 40 tRNA(Ala), cytoplasmic + 25 tRNA(Asn), cytoplasmic + 21 tRNA(Gln), cytoplasmic + 46 tRNA(Gly), cytoplasmic + 34 tRNA(Lys), cytoplasmic + 23 tRNA(Phe), cytoplasmic + 23 tRNA(Pro), cytoplasmic + 31 tRNA(Ser), cytoplasmic + 30 tRNA(Thr), cytoplasmic + 25 tRNA(Asp), cytoplasmic + KLMA 20672 peptide + 8 s_1583 + 30 s_1591 in the cytoplasm. r_KLMA_20672_peptide_translation, no gene assigned.
- 1005 ATP + 2010 H2O + 1005 GTP + 35 Val-tRNA(Val) + 36 Ile-tRNA(Ile) + 37 Leu-tRNA(Leu) + 6 Trp-tRNA(Trp) + 7 Met-tRNA(Met) + 6 Cys-tRNA(Cys) + 7 His-tRNA(His) + 19 Tyr-tRNA(Tyr) + 47 Ala-tRNA(Ala) + 25 Asn-tRNA(Asn) + 21 Gln-tRNA(Gln) + 38 Gly-tRNA(Gly) + 33 Lys-tRNA(Lys) + 28 Phe-tRNA(Phe) + 25 Pro-tRNA(Pro) + 44 Ser-tRNA(Ser) + 23 Thr-tRNA(Thr) + 24 Asp-tRNA(Asp) + 9 s_0428 + 32 s_0748 -> 2010 H+ + 1005 ADP + 2010 phosphate + 1005 GDP + 35 tRNA(Val), cytoplasmic + 36 tRNA(Ile), cytoplasmic + 37 tRNA(Leu), cytoplasmic + 6 tRNA(Trp), cytoplasmic + 7 tRNA(Met), cytoplasmic + 6 tRNA(Cys), cytoplasmic + 7 tRNA(His), cytoplasmic + 19 tRNA(Tyr), cytoplasmic + 47 tRNA(Ala), cytoplasmic + 25 tRNA(Asn), cytoplasmic + 21 tRNA(Gln), cytoplasmic + 38 tRNA(Gly), cytoplasmic + 33 tRNA(Lys), cytoplasmic + 28 tRNA(Phe), cytoplasmic + 25 tRNA(Pro), cytoplasmic + 44 tRNA(Ser), cytoplasmic + 23 tRNA(Thr), cytoplasmic + 24 tRNA(Asp), cytoplasmic + KLMA 20673 peptide + 9 s_1583 + 32 s_1591 in the cytoplasm. r_KLMA_20673_peptide_translation, no gene assigned.
- 1685 ATP + 3370 H2O + 1685 GTP + 44 Val-tRNA(Val) + 56 Ile-tRNA(Ile) + 61 Leu-tRNA(Leu) + 7 Trp-tRNA(Trp) + 17 Met-tRNA(Met) + 4 Cys-tRNA(Cys) + 22 His-tRNA(His) + 22 Tyr-tRNA(Tyr) + 43 Ala-tRNA(Ala) + 46 Asn-tRNA(Asn) + 22 Gln-tRNA(Gln) + 38 Gly-tRNA(Gly) + 55 Lys-tRNA(Lys) + 23 Phe-tRNA(Phe) + 51 Pro-tRNA(Pro) + 91 Ser-tRNA(Ser) + 55 Thr-tRNA(Thr) + 83 Asp-tRNA(Asp) + 37 s_0428 + 65 s_0748 -> 3370 H+ + 1685 ADP + 3370 phosphate + 1685 GDP + 44 tRNA(Val), cytoplasmic + 56 tRNA(Ile), cytoplasmic + 61 tRNA(Leu), cytoplasmic + 7 tRNA(Trp), cytoplasmic + 17 tRNA(Met), cytoplasmic + 4 tRNA(Cys), cytoplasmic + 22 tRNA(His), cytoplasmic + 22 tRNA(Tyr), cytoplasmic + 43 tRNA(Ala), cytoplasmic + 46 tRNA(Asn), cytoplasmic + 22 tRNA(Gln), cytoplasmic + 38 tRNA(Gly), cytoplasmic + 55 tRNA(Lys), cytoplasmic + 23 tRNA(Phe), cytoplasmic + 51 tRNA(Pro), cytoplasmic + 91 tRNA(Ser), cytoplasmic + 55 tRNA(Thr), cytoplasmic + 83 tRNA(Asp), cytoplasmic + KLMA 20679 peptide + 37 s_1583 + 65 s_1591 in the cytoplasm. r_KLMA_20679_peptide_translation, no gene assigned.
- 1259 ATP + 2518 H2O + 1259 GTP + 39 Val-tRNA(Val) + 55 Ile-tRNA(Ile) + 76 Leu-tRNA(Leu) + 3 Trp-tRNA(Trp) + 7 Met-tRNA(Met) + 13 Cys-tRNA(Cys) + 10 His-tRNA(His) + 14 Tyr-tRNA(Tyr) + 40 Ala-tRNA(Ala) + 26 Asn-tRNA(Asn) + 17 Gln-tRNA(Gln) + 49 Gly-tRNA(Gly) + 19 Lys-tRNA(Lys) + 43 Phe-tRNA(Phe) + 43 Pro-tRNA(Pro) + 62 Ser-tRNA(Ser) + 40 Thr-tRNA(Thr) + 28 Asp-tRNA(Asp) + 25 s_0428 + 20 s_0748 -> 2518 H+ + 1259 ADP + 2518 phosphate + 1259 GDP + 39 tRNA(Val), cytoplasmic + 55 tRNA(Ile), cytoplasmic + 76 tRNA(Leu), cytoplasmic + 3 tRNA(Trp), cytoplasmic + 7 tRNA(Met), cytoplasmic + 13 tRNA(Cys), cytoplasmic + 10 tRNA(His), cytoplasmic + 14 tRNA(Tyr), cytoplasmic + 40 tRNA(Ala), cytoplasmic + 26 tRNA(Asn), cytoplasmic + 17 tRNA(Gln), cytoplasmic + 49 tRNA(Gly), cytoplasmic + 19 tRNA(Lys), cytoplasmic + 43 tRNA(Phe), cytoplasmic + 43 tRNA(Pro), cytoplasmic + 62 tRNA(Ser), cytoplasmic + 40 tRNA(Thr), cytoplasmic + 28 tRNA(Asp), cytoplasmic + KLMA 20681 peptide + 25 s_1583 + 20 s_1591 in the cytoplasm. r_KLMA_20681_peptide_translation, no gene assigned.
- 807 ATP + 1614 H2O + 807 GTP + 20 Val-tRNA(Val) + 35 Ile-tRNA(Ile) + 64 Leu-tRNA(Leu) + 9 Trp-tRNA(Trp) + 8 Met-tRNA(Met) + 7 Cys-tRNA(Cys) + 9 His-tRNA(His) + 24 Tyr-tRNA(Tyr) + 26 Ala-tRNA(Ala) + 20 Asn-tRNA(Asn) + 10 Gln-tRNA(Gln) + 17 Gly-tRNA(Gly) + 20 Lys-tRNA(Lys) + 41 Phe-tRNA(Phe) + 14 Pro-tRNA(Pro) + 22 Ser-tRNA(Ser) + 21 Thr-tRNA(Thr) + 12 Asp-tRNA(Asp) + 13 s_0428 + 11 s_0748 -> 1614 H+ + 807 ADP + 1614 phosphate + 807 GDP + 20 tRNA(Val), cytoplasmic + 35 tRNA(Ile), cytoplasmic + 64 tRNA(Leu), cytoplasmic + 9 tRNA(Trp), cytoplasmic + 8 tRNA(Met), cytoplasmic + 7 tRNA(Cys), cytoplasmic + 9 tRNA(His), cytoplasmic + 24 tRNA(Tyr), cytoplasmic + 26 tRNA(Ala), cytoplasmic + 20 tRNA(Asn), cytoplasmic + 10 tRNA(Gln), cytoplasmic + 17 tRNA(Gly), cytoplasmic + 20 tRNA(Lys), cytoplasmic + 41 tRNA(Phe), cytoplasmic + 14 tRNA(Pro), cytoplasmic + 22 tRNA(Ser), cytoplasmic + 21 tRNA(Thr), cytoplasmic + 12 tRNA(Asp), cytoplasmic + KLMA 20687 peptide + 13 s_1583 + 11 s_1591 in the cytoplasm. r_KLMA_20687_peptide_translation, no gene assigned.
- 1187 ATP + 2374 H2O + 1187 GTP + 55 Val-tRNA(Val) + 37 Ile-tRNA(Ile) + 77 Leu-tRNA(Leu) + 5 Trp-tRNA(Trp) + 8 Met-tRNA(Met) + 8 Cys-tRNA(Cys) + 10 His-tRNA(His) + 19 Tyr-tRNA(Tyr) + 48 Ala-tRNA(Ala) + 39 Asn-tRNA(Asn) + 16 Gln-tRNA(Gln) + 43 Gly-tRNA(Gly) + 19 Lys-tRNA(Lys) + 26 Phe-tRNA(Phe) + 30 Pro-tRNA(Pro) + 59 Ser-tRNA(Ser) + 35 Thr-tRNA(Thr) + 29 Asp-tRNA(Asp) + 14 s_0428 + 16 s_0748 -> 2374 H+ + 1187 ADP + 2374 phosphate + 1187 GDP + 55 tRNA(Val), cytoplasmic + 37 tRNA(Ile), cytoplasmic + 77 tRNA(Leu), cytoplasmic + 5 tRNA(Trp), cytoplasmic + 8 tRNA(Met), cytoplasmic + 8 tRNA(Cys), cytoplasmic + 10 tRNA(His), cytoplasmic + 19 tRNA(Tyr), cytoplasmic + 48 tRNA(Ala), cytoplasmic + 39 tRNA(Asn), cytoplasmic + 16 tRNA(Gln), cytoplasmic + 43 tRNA(Gly), cytoplasmic + 19 tRNA(Lys), cytoplasmic + 26 tRNA(Phe), cytoplasmic + 30 tRNA(Pro), cytoplasmic + 59 tRNA(Ser), cytoplasmic + 35 tRNA(Thr), cytoplasmic + 29 tRNA(Asp), cytoplasmic + KLMA 20690 peptide + 14 s_1583 + 16 s_1591 in the cytoplasm. r_KLMA_20690_peptide_translation, no gene assigned.
- 1361 ATP + 2722 H2O + 1361 GTP + 58 Val-tRNA(Val) + 43 Ile-tRNA(Ile) + 49 Leu-tRNA(Leu) + 2 Trp-tRNA(Trp) + 14 Met-tRNA(Met) + Cys-tRNA(Cys) + 8 His-tRNA(His) + 16 Tyr-tRNA(Tyr) + 67 Ala-tRNA(Ala) + 35 Asn-tRNA(Asn) + 23 Gln-tRNA(Gln) + 48 Gly-tRNA(Gly) + 56 Lys-tRNA(Lys) + 27 Phe-tRNA(Phe) + 17 Pro-tRNA(Pro) + 37 Ser-tRNA(Ser) + 43 Thr-tRNA(Thr) + 50 Asp-tRNA(Asp) + 23 s_0428 + 63 s_0748 -> 2722 H+ + 1361 ADP + 2722 phosphate + 1361 GDP + 58 tRNA(Val), cytoplasmic + 43 tRNA(Ile), cytoplasmic + 49 tRNA(Leu), cytoplasmic + 2 tRNA(Trp), cytoplasmic + 14 tRNA(Met), cytoplasmic + tRNA(Cys), cytoplasmic + 8 tRNA(His), cytoplasmic + 16 tRNA(Tyr), cytoplasmic + 67 tRNA(Ala), cytoplasmic + 35 tRNA(Asn), cytoplasmic + 23 tRNA(Gln), cytoplasmic + 48 tRNA(Gly), cytoplasmic + 56 tRNA(Lys), cytoplasmic + 27 tRNA(Phe), cytoplasmic + 17 tRNA(Pro), cytoplasmic + 37 tRNA(Ser), cytoplasmic + 43 tRNA(Thr), cytoplasmic + 50 tRNA(Asp), cytoplasmic + KLMA 20691 peptide + 23 s_1583 + 63 s_1591 in the cytoplasm. r_KLMA_20691_peptide_translation, no gene assigned.
- 885 ATP + 1770 H2O + 885 GTP + 28 Val-tRNA(Val) + 31 Ile-tRNA(Ile) + 54 Leu-tRNA(Leu) + 3 Trp-tRNA(Trp) + 11 Met-tRNA(Met) + 6 Cys-tRNA(Cys) + 13 His-tRNA(His) + 20 Tyr-tRNA(Tyr) + 28 Ala-tRNA(Ala) + 15 Asn-tRNA(Asn) + 16 Gln-tRNA(Gln) + 16 Gly-tRNA(Gly) + 39 Lys-tRNA(Lys) + 24 Phe-tRNA(Phe) + 15 Pro-tRNA(Pro) + 24 Ser-tRNA(Ser) + 20 Thr-tRNA(Thr) + 25 Asp-tRNA(Asp) + 15 s_0428 + 39 s_0748 -> 1770 H+ + 885 ADP + 1770 phosphate + 885 GDP + 28 tRNA(Val), cytoplasmic + 31 tRNA(Ile), cytoplasmic + 54 tRNA(Leu), cytoplasmic + 3 tRNA(Trp), cytoplasmic + 11 tRNA(Met), cytoplasmic + 6 tRNA(Cys), cytoplasmic + 13 tRNA(His), cytoplasmic + 20 tRNA(Tyr), cytoplasmic + 28 tRNA(Ala), cytoplasmic + 15 tRNA(Asn), cytoplasmic + 16 tRNA(Gln), cytoplasmic + 16 tRNA(Gly), cytoplasmic + 39 tRNA(Lys), cytoplasmic + 24 tRNA(Phe), cytoplasmic + 15 tRNA(Pro), cytoplasmic + 24 tRNA(Ser), cytoplasmic + 20 tRNA(Thr), cytoplasmic + 25 tRNA(Asp), cytoplasmic + KLMA 20722 peptide + 15 s_1583 + 39 s_1591 in the cytoplasm. r_KLMA_20722_peptide_translation, no gene assigned.
- 395 ATP + 790 H2O + 395 GTP + 10 Val-tRNA(Val) + 8 Ile-tRNA(Ile) + 13 Leu-tRNA(Leu) + 10 Met-tRNA(Met) + 5 Cys-tRNA(Cys) + His-tRNA(His) + 8 Tyr-tRNA(Tyr) + 20 Ala-tRNA(Ala) + 9 Asn-tRNA(Asn) + 10 Gln-tRNA(Gln) + 23 Gly-tRNA(Gly) + 12 Lys-tRNA(Lys) + 11 Phe-tRNA(Phe) + 13 Pro-tRNA(Pro) + 12 Ser-tRNA(Ser) + 9 Thr-tRNA(Thr) + 10 Asp-tRNA(Asp) + 5 s_0428 + 8 s_0748 -> 790 H+ + 395 ADP + 790 phosphate + 395 GDP + 10 tRNA(Val), cytoplasmic + 8 tRNA(Ile), cytoplasmic + 13 tRNA(Leu), cytoplasmic + 10 tRNA(Met), cytoplasmic + 5 tRNA(Cys), cytoplasmic + tRNA(His), cytoplasmic + 8 tRNA(Tyr), cytoplasmic + 20 tRNA(Ala), cytoplasmic + 9 tRNA(Asn), cytoplasmic + 10 tRNA(Gln), cytoplasmic + 23 tRNA(Gly), cytoplasmic + 12 tRNA(Lys), cytoplasmic + 11 tRNA(Phe), cytoplasmic + 13 tRNA(Pro), cytoplasmic + 12 tRNA(Ser), cytoplasmic + 9 tRNA(Thr), cytoplasmic + 10 tRNA(Asp), cytoplasmic + KLMA 20731 peptide + 5 s_1583 + 8 s_1591 in the cytoplasm. r_KLMA_20731_peptide_translation, no gene assigned.
- 2071 ATP + 4142 H2O + 2071 GTP + 58 Val-tRNA(Val) + 71 Ile-tRNA(Ile) + 120 Leu-tRNA(Leu) + 6 Trp-tRNA(Trp) + 14 Met-tRNA(Met) + 6 Cys-tRNA(Cys) + 19 His-tRNA(His) + 46 Tyr-tRNA(Tyr) + 45 Ala-tRNA(Ala) + 72 Asn-tRNA(Asn) + 40 Gln-tRNA(Gln) + 55 Gly-tRNA(Gly) + 83 Lys-tRNA(Lys) + 56 Phe-tRNA(Phe) + 35 Pro-tRNA(Pro) + 97 Ser-tRNA(Ser) + 55 Thr-tRNA(Thr) + 65 Asp-tRNA(Asp) + 29 s_0428 + 63 s_0748 -> 4142 H+ + 2071 ADP + 4142 phosphate + 2071 GDP + 58 tRNA(Val), cytoplasmic + 71 tRNA(Ile), cytoplasmic + 120 tRNA(Leu), cytoplasmic + 6 tRNA(Trp), cytoplasmic + 14 tRNA(Met), cytoplasmic + 6 tRNA(Cys), cytoplasmic + 19 tRNA(His), cytoplasmic + 46 tRNA(Tyr), cytoplasmic + 45 tRNA(Ala), cytoplasmic + 72 tRNA(Asn), cytoplasmic + 40 tRNA(Gln), cytoplasmic + 55 tRNA(Gly), cytoplasmic + 83 tRNA(Lys), cytoplasmic + 56 tRNA(Phe), cytoplasmic + 35 tRNA(Pro), cytoplasmic + 97 tRNA(Ser), cytoplasmic + 55 tRNA(Thr), cytoplasmic + 65 tRNA(Asp), cytoplasmic + KLMA 20734 peptide + 29 s_1583 + 63 s_1591 in the cytoplasm. r_KLMA_20734_peptide_translation, no gene assigned.
- 1037 ATP + 2074 H2O + 1037 GTP + 38 Val-tRNA(Val) + 21 Ile-tRNA(Ile) + 46 Leu-tRNA(Leu) + 8 Trp-tRNA(Trp) + 14 Met-tRNA(Met) + 7 Cys-tRNA(Cys) + 18 His-tRNA(His) + 18 Tyr-tRNA(Tyr) + 17 Ala-tRNA(Ala) + 35 Asn-tRNA(Asn) + 22 Gln-tRNA(Gln) + 33 Gly-tRNA(Gly) + 33 Lys-tRNA(Lys) + 28 Phe-tRNA(Phe) + 29 Pro-tRNA(Pro) + 40 Ser-tRNA(Ser) + 29 Thr-tRNA(Thr) + 25 Asp-tRNA(Asp) + 25 s_0428 + 32 s_0748 -> 2074 H+ + 1037 ADP + 2074 phosphate + 1037 GDP + 38 tRNA(Val), cytoplasmic + 21 tRNA(Ile), cytoplasmic + 46 tRNA(Leu), cytoplasmic + 8 tRNA(Trp), cytoplasmic + 14 tRNA(Met), cytoplasmic + 7 tRNA(Cys), cytoplasmic + 18 tRNA(His), cytoplasmic + 18 tRNA(Tyr), cytoplasmic + 17 tRNA(Ala), cytoplasmic + 35 tRNA(Asn), cytoplasmic + 22 tRNA(Gln), cytoplasmic + 33 tRNA(Gly), cytoplasmic + 33 tRNA(Lys), cytoplasmic + 28 tRNA(Phe), cytoplasmic + 29 tRNA(Pro), cytoplasmic + 40 tRNA(Ser), cytoplasmic + 29 tRNA(Thr), cytoplasmic + 25 tRNA(Asp), cytoplasmic + KLMA 20751 peptide + 25 s_1583 + 32 s_1591 in the cytoplasm. r_KLMA_20751_peptide_translation, no gene assigned.
- 643 ATP + 1286 H2O + 643 GTP + 29 Val-tRNA(Val) + 16 Ile-tRNA(Ile) + 31 Leu-tRNA(Leu) + 3 Trp-tRNA(Trp) + 9 Met-tRNA(Met) + 16 Cys-tRNA(Cys) + 6 His-tRNA(His) + 10 Tyr-tRNA(Tyr) + 21 Ala-tRNA(Ala) + 14 Asn-tRNA(Asn) + 10 Gln-tRNA(Gln) + 18 Gly-tRNA(Gly) + 19 Lys-tRNA(Lys) + 4 Phe-tRNA(Phe) + 9 Pro-tRNA(Pro) + 22 Ser-tRNA(Ser) + 17 Thr-tRNA(Thr) + 22 Asp-tRNA(Asp) + 24 s_0428 + 21 s_0748 -> 1286 H+ + 643 ADP + 1286 phosphate + 643 GDP + 29 tRNA(Val), cytoplasmic + 16 tRNA(Ile), cytoplasmic + 31 tRNA(Leu), cytoplasmic + 3 tRNA(Trp), cytoplasmic + 9 tRNA(Met), cytoplasmic + 16 tRNA(Cys), cytoplasmic + 6 tRNA(His), cytoplasmic + 10 tRNA(Tyr), cytoplasmic + 21 tRNA(Ala), cytoplasmic + 14 tRNA(Asn), cytoplasmic + 10 tRNA(Gln), cytoplasmic + 18 tRNA(Gly), cytoplasmic + 19 tRNA(Lys), cytoplasmic + 4 tRNA(Phe), cytoplasmic + 9 tRNA(Pro), cytoplasmic + 22 tRNA(Ser), cytoplasmic + 17 tRNA(Thr), cytoplasmic + 22 tRNA(Asp), cytoplasmic + KLMA 20752 peptide + 24 s_1583 + 21 s_1591 in the cytoplasm. r_KLMA_20752_peptide_translation, no gene assigned.
- 529 ATP + 1058 H2O + 529 GTP + 15 Val-tRNA(Val) + 18 Ile-tRNA(Ile) + 27 Leu-tRNA(Leu) + 2 Trp-tRNA(Trp) + 5 Met-tRNA(Met) + 5 Cys-tRNA(Cys) + 5 His-tRNA(His) + 6 Tyr-tRNA(Tyr) + 12 Ala-tRNA(Ala) + 13 Asn-tRNA(Asn) + 11 Gln-tRNA(Gln) + 18 Gly-tRNA(Gly) + 20 Lys-tRNA(Lys) + 14 Phe-tRNA(Phe) + 21 Pro-tRNA(Pro) + 18 Ser-tRNA(Ser) + 14 Thr-tRNA(Thr) + 15 Asp-tRNA(Asp) + 8 s_0428 + 17 s_0748 -> 1058 H+ + 529 ADP + 1058 phosphate + 529 GDP + 15 tRNA(Val), cytoplasmic + 18 tRNA(Ile), cytoplasmic + 27 tRNA(Leu), cytoplasmic + 2 tRNA(Trp), cytoplasmic + 5 tRNA(Met), cytoplasmic + 5 tRNA(Cys), cytoplasmic + 5 tRNA(His), cytoplasmic + 6 tRNA(Tyr), cytoplasmic + 12 tRNA(Ala), cytoplasmic + 13 tRNA(Asn), cytoplasmic + 11 tRNA(Gln), cytoplasmic + 18 tRNA(Gly), cytoplasmic + 20 tRNA(Lys), cytoplasmic + 14 tRNA(Phe), cytoplasmic + 21 tRNA(Pro), cytoplasmic + 18 tRNA(Ser), cytoplasmic + 14 tRNA(Thr), cytoplasmic + 15 tRNA(Asp), cytoplasmic + KLMA 20753 peptide + 8 s_1583 + 17 s_1591 in the cytoplasm. r_KLMA_20753_peptide_translation, no gene assigned.
- 989 ATP + 1978 H2O + 989 GTP + 33 Val-tRNA(Val) + 35 Ile-tRNA(Ile) + 48 Leu-tRNA(Leu) + 19 Trp-tRNA(Trp) + 15 Met-tRNA(Met) + 12 Cys-tRNA(Cys) + 11 His-tRNA(His) + 14 Tyr-tRNA(Tyr) + 49 Ala-tRNA(Ala) + 17 Asn-tRNA(Asn) + 7 Gln-tRNA(Gln) + 55 Gly-tRNA(Gly) + 16 Lys-tRNA(Lys) + 24 Phe-tRNA(Phe) + 23 Pro-tRNA(Pro) + 31 Ser-tRNA(Ser) + 38 Thr-tRNA(Thr) + 18 Asp-tRNA(Asp) + 13 s_0428 + 16 s_0748 -> 1978 H+ + 989 ADP + 1978 phosphate + 989 GDP + 33 tRNA(Val), cytoplasmic + 35 tRNA(Ile), cytoplasmic + 48 tRNA(Leu), cytoplasmic + 19 tRNA(Trp), cytoplasmic + 15 tRNA(Met), cytoplasmic + 12 tRNA(Cys), cytoplasmic + 11 tRNA(His), cytoplasmic + 14 tRNA(Tyr), cytoplasmic + 49 tRNA(Ala), cytoplasmic + 17 tRNA(Asn), cytoplasmic + 7 tRNA(Gln), cytoplasmic + 55 tRNA(Gly), cytoplasmic + 16 tRNA(Lys), cytoplasmic + 24 tRNA(Phe), cytoplasmic + 23 tRNA(Pro), cytoplasmic + 31 tRNA(Ser), cytoplasmic + 38 tRNA(Thr), cytoplasmic + 18 tRNA(Asp), cytoplasmic + KLMA 20766 peptide + 13 s_1583 + 16 s_1591 in the cytoplasm. r_KLMA_20766_peptide_translation, no gene assigned.
- 313 ATP + 626 H2O + 313 GTP + 15 Val-tRNA(Val) + 12 Ile-tRNA(Ile) + 12 Leu-tRNA(Leu) + Trp-tRNA(Trp) + 5 Met-tRNA(Met) + 5 Cys-tRNA(Cys) + 5 His-tRNA(His) + 7 Tyr-tRNA(Tyr) + 8 Ala-tRNA(Ala) + 4 Asn-tRNA(Asn) + 5 Gln-tRNA(Gln) + 15 Gly-tRNA(Gly) + 15 Lys-tRNA(Lys) + 4 Phe-tRNA(Phe) + Pro-tRNA(Pro) + 9 Ser-tRNA(Ser) + 6 Thr-tRNA(Thr) + 9 Asp-tRNA(Asp) + 6 s_0428 + 12 s_0748 -> 626 H+ + 313 ADP + 626 phosphate + 313 GDP + 15 tRNA(Val), cytoplasmic + 12 tRNA(Ile), cytoplasmic + 12 tRNA(Leu), cytoplasmic + tRNA(Trp), cytoplasmic + 5 tRNA(Met), cytoplasmic + 5 tRNA(Cys), cytoplasmic + 5 tRNA(His), cytoplasmic + 7 tRNA(Tyr), cytoplasmic + 8 tRNA(Ala), cytoplasmic + 4 tRNA(Asn), cytoplasmic + 5 tRNA(Gln), cytoplasmic + 15 tRNA(Gly), cytoplasmic + 15 tRNA(Lys), cytoplasmic + 4 tRNA(Phe), cytoplasmic + tRNA(Pro), cytoplasmic + 9 tRNA(Ser), cytoplasmic + 6 tRNA(Thr), cytoplasmic + 9 tRNA(Asp), cytoplasmic + KLMA 20768 peptide + 6 s_1583 + 12 s_1591 in the cytoplasm. r_KLMA_20768_peptide_translation, no gene assigned.
- 733 ATP + 1466 H2O + 733 GTP + 22 Val-tRNA(Val) + 20 Ile-tRNA(Ile) + 37 Leu-tRNA(Leu) + 5 Trp-tRNA(Trp) + 5 Met-tRNA(Met) + 4 Cys-tRNA(Cys) + 8 His-tRNA(His) + 20 Tyr-tRNA(Tyr) + 19 Ala-tRNA(Ala) + 10 Asn-tRNA(Asn) + 13 Gln-tRNA(Gln) + 32 Gly-tRNA(Gly) + 23 Lys-tRNA(Lys) + 15 Phe-tRNA(Phe) + 19 Pro-tRNA(Pro) + 26 Ser-tRNA(Ser) + 18 Thr-tRNA(Thr) + 22 Asp-tRNA(Asp) + 24 s_0428 + 24 s_0748 -> 1466 H+ + 733 ADP + 1466 phosphate + 733 GDP + 22 tRNA(Val), cytoplasmic + 20 tRNA(Ile), cytoplasmic + 37 tRNA(Leu), cytoplasmic + 5 tRNA(Trp), cytoplasmic + 5 tRNA(Met), cytoplasmic + 4 tRNA(Cys), cytoplasmic + 8 tRNA(His), cytoplasmic + 20 tRNA(Tyr), cytoplasmic + 19 tRNA(Ala), cytoplasmic + 10 tRNA(Asn), cytoplasmic + 13 tRNA(Gln), cytoplasmic + 32 tRNA(Gly), cytoplasmic + 23 tRNA(Lys), cytoplasmic + 15 tRNA(Phe), cytoplasmic + 19 tRNA(Pro), cytoplasmic + 26 tRNA(Ser), cytoplasmic + 18 tRNA(Thr), cytoplasmic + 22 tRNA(Asp), cytoplasmic + KLMA 20774 peptide + 24 s_1583 + 24 s_1591 in the cytoplasm. r_KLMA_20774_peptide_translation, no gene assigned.
- 455 ATP + 910 H2O + 455 GTP + 13 Val-tRNA(Val) + 10 Ile-tRNA(Ile) + 26 Leu-tRNA(Leu) + 3 Trp-tRNA(Trp) + 6 Met-tRNA(Met) + 5 Cys-tRNA(Cys) + 4 His-tRNA(His) + 7 Tyr-tRNA(Tyr) + 10 Ala-tRNA(Ala) + 7 Asn-tRNA(Asn) + 11 Gln-tRNA(Gln) + 12 Gly-tRNA(Gly) + 17 Lys-tRNA(Lys) + 9 Phe-tRNA(Phe) + 18 Pro-tRNA(Pro) + 16 Ser-tRNA(Ser) + 15 Thr-tRNA(Thr) + 14 Asp-tRNA(Asp) + 11 s_0428 + 13 s_0748 -> 910 H+ + 455 ADP + 910 phosphate + 455 GDP + 13 tRNA(Val), cytoplasmic + 10 tRNA(Ile), cytoplasmic + 26 tRNA(Leu), cytoplasmic + 3 tRNA(Trp), cytoplasmic + 6 tRNA(Met), cytoplasmic + 5 tRNA(Cys), cytoplasmic + 4 tRNA(His), cytoplasmic + 7 tRNA(Tyr), cytoplasmic + 10 tRNA(Ala), cytoplasmic + 7 tRNA(Asn), cytoplasmic + 11 tRNA(Gln), cytoplasmic + 12 tRNA(Gly), cytoplasmic + 17 tRNA(Lys), cytoplasmic + 9 tRNA(Phe), cytoplasmic + 18 tRNA(Pro), cytoplasmic + 16 tRNA(Ser), cytoplasmic + 15 tRNA(Thr), cytoplasmic + 14 tRNA(Asp), cytoplasmic + KLMA 20779 peptide + 11 s_1583 + 13 s_1591 in the cytoplasm. r_KLMA_20779_peptide_translation, no gene assigned.
- 1395 ATP + 2790 H2O + 1395 GTP + 48 Val-tRNA(Val) + 31 Ile-tRNA(Ile) + 62 Leu-tRNA(Leu) + 13 Trp-tRNA(Trp) + 14 Met-tRNA(Met) + 9 Cys-tRNA(Cys) + 21 His-tRNA(His) + 26 Tyr-tRNA(Tyr) + 38 Ala-tRNA(Ala) + 26 Asn-tRNA(Asn) + 26 Gln-tRNA(Gln) + 65 Gly-tRNA(Gly) + 47 Lys-tRNA(Lys) + 35 Phe-tRNA(Phe) + 34 Pro-tRNA(Pro) + 40 Ser-tRNA(Ser) + 42 Thr-tRNA(Thr) + 46 Asp-tRNA(Asp) + 29 s_0428 + 45 s_0748 -> 2790 H+ + 1395 ADP + 2790 phosphate + 1395 GDP + 48 tRNA(Val), cytoplasmic + 31 tRNA(Ile), cytoplasmic + 62 tRNA(Leu), cytoplasmic + 13 tRNA(Trp), cytoplasmic + 14 tRNA(Met), cytoplasmic + 9 tRNA(Cys), cytoplasmic + 21 tRNA(His), cytoplasmic + 26 tRNA(Tyr), cytoplasmic + 38 tRNA(Ala), cytoplasmic + 26 tRNA(Asn), cytoplasmic + 26 tRNA(Gln), cytoplasmic + 65 tRNA(Gly), cytoplasmic + 47 tRNA(Lys), cytoplasmic + 35 tRNA(Phe), cytoplasmic + 34 tRNA(Pro), cytoplasmic + 40 tRNA(Ser), cytoplasmic + 42 tRNA(Thr), cytoplasmic + 46 tRNA(Asp), cytoplasmic + KLMA 20781 peptide + 29 s_1583 + 45 s_1591 in the cytoplasm. r_KLMA_20781_peptide_translation, no gene assigned.
- 599 ATP + 1198 H2O + 599 GTP + 31 Val-tRNA(Val) + 18 Ile-tRNA(Ile) + 25 Leu-tRNA(Leu) + 4 Trp-tRNA(Trp) + 11 Met-tRNA(Met) + 3 Cys-tRNA(Cys) + 3 His-tRNA(His) + 10 Tyr-tRNA(Tyr) + 20 Ala-tRNA(Ala) + 7 Asn-tRNA(Asn) + 14 Gln-tRNA(Gln) + 30 Gly-tRNA(Gly) + 24 Lys-tRNA(Lys) + 17 Phe-tRNA(Phe) + 14 Pro-tRNA(Pro) + 21 Ser-tRNA(Ser) + 15 Thr-tRNA(Thr) + 9 Asp-tRNA(Asp) + 11 s_0428 + 12 s_0748 -> 1198 H+ + 599 ADP + 1198 phosphate + 599 GDP + 31 tRNA(Val), cytoplasmic + 18 tRNA(Ile), cytoplasmic + 25 tRNA(Leu), cytoplasmic + 4 tRNA(Trp), cytoplasmic + 11 tRNA(Met), cytoplasmic + 3 tRNA(Cys), cytoplasmic + 3 tRNA(His), cytoplasmic + 10 tRNA(Tyr), cytoplasmic + 20 tRNA(Ala), cytoplasmic + 7 tRNA(Asn), cytoplasmic + 14 tRNA(Gln), cytoplasmic + 30 tRNA(Gly), cytoplasmic + 24 tRNA(Lys), cytoplasmic + 17 tRNA(Phe), cytoplasmic + 14 tRNA(Pro), cytoplasmic + 21 tRNA(Ser), cytoplasmic + 15 tRNA(Thr), cytoplasmic + 9 tRNA(Asp), cytoplasmic + KLMA 20795 peptide + 11 s_1583 + 12 s_1591 in the cytoplasm. r_KLMA_20795_peptide_translation, no gene assigned.
- 639 ATP + 1278 H2O + 639 GTP + 16 Val-tRNA(Val) + 20 Ile-tRNA(Ile) + 36 Leu-tRNA(Leu) + 4 Trp-tRNA(Trp) + 7 Met-tRNA(Met) + 7 Cys-tRNA(Cys) + 9 His-tRNA(His) + 9 Tyr-tRNA(Tyr) + 17 Ala-tRNA(Ala) + 36 Asn-tRNA(Asn) + 11 Gln-tRNA(Gln) + 15 Gly-tRNA(Gly) + 24 Lys-tRNA(Lys) + 15 Phe-tRNA(Phe) + 9 Pro-tRNA(Pro) + 28 Ser-tRNA(Ser) + 12 Thr-tRNA(Thr) + 15 Asp-tRNA(Asp) + 10 s_0428 + 19 s_0748 -> 1278 H+ + 639 ADP + 1278 phosphate + 639 GDP + 16 tRNA(Val), cytoplasmic + 20 tRNA(Ile), cytoplasmic + 36 tRNA(Leu), cytoplasmic + 4 tRNA(Trp), cytoplasmic + 7 tRNA(Met), cytoplasmic + 7 tRNA(Cys), cytoplasmic + 9 tRNA(His), cytoplasmic + 9 tRNA(Tyr), cytoplasmic + 17 tRNA(Ala), cytoplasmic + 36 tRNA(Asn), cytoplasmic + 11 tRNA(Gln), cytoplasmic + 15 tRNA(Gly), cytoplasmic + 24 tRNA(Lys), cytoplasmic + 15 tRNA(Phe), cytoplasmic + 9 tRNA(Pro), cytoplasmic + 28 tRNA(Ser), cytoplasmic + 12 tRNA(Thr), cytoplasmic + 15 tRNA(Asp), cytoplasmic + KLMA 20796 peptide + 10 s_1583 + 19 s_1591 in the cytoplasm. r_KLMA_20796_peptide_translation, no gene assigned.
- 485 ATP + 970 H2O + 485 GTP + 17 Val-tRNA(Val) + 17 Ile-tRNA(Ile) + 12 Leu-tRNA(Leu) + Trp-tRNA(Trp) + 6 Met-tRNA(Met) + 3 Cys-tRNA(Cys) + 2 His-tRNA(His) + 12 Tyr-tRNA(Tyr) + 24 Ala-tRNA(Ala) + 7 Asn-tRNA(Asn) + 7 Gln-tRNA(Gln) + 9 Gly-tRNA(Gly) + 18 Lys-tRNA(Lys) + 19 Phe-tRNA(Phe) + 14 Pro-tRNA(Pro) + 11 Ser-tRNA(Ser) + 16 Thr-tRNA(Thr) + 16 Asp-tRNA(Asp) + 17 s_0428 + 14 s_0748 -> 970 H+ + 485 ADP + 970 phosphate + 485 GDP + 17 tRNA(Val), cytoplasmic + 17 tRNA(Ile), cytoplasmic + 12 tRNA(Leu), cytoplasmic + tRNA(Trp), cytoplasmic + 6 tRNA(Met), cytoplasmic + 3 tRNA(Cys), cytoplasmic + 2 tRNA(His), cytoplasmic + 12 tRNA(Tyr), cytoplasmic + 24 tRNA(Ala), cytoplasmic + 7 tRNA(Asn), cytoplasmic + 7 tRNA(Gln), cytoplasmic + 9 tRNA(Gly), cytoplasmic + 18 tRNA(Lys), cytoplasmic + 19 tRNA(Phe), cytoplasmic + 14 tRNA(Pro), cytoplasmic + 11 tRNA(Ser), cytoplasmic + 16 tRNA(Thr), cytoplasmic + 16 tRNA(Asp), cytoplasmic + KLMA 20798 peptide + 17 s_1583 + 14 s_1591 in the cytoplasm. r_KLMA_20798_peptide_translation, no gene assigned.
- 1627 ATP + 3254 H2O + 1627 GTP + 50 Val-tRNA(Val) + 45 Ile-tRNA(Ile) + 100 Leu-tRNA(Leu) + 4 Trp-tRNA(Trp) + 15 Met-tRNA(Met) + 6 Cys-tRNA(Cys) + 7 His-tRNA(His) + 18 Tyr-tRNA(Tyr) + 49 Ala-tRNA(Ala) + 47 Asn-tRNA(Asn) + 38 Gln-tRNA(Gln) + 35 Gly-tRNA(Gly) + 73 Lys-tRNA(Lys) + 31 Phe-tRNA(Phe) + 22 Pro-tRNA(Pro) + 72 Ser-tRNA(Ser) + 40 Thr-tRNA(Thr) + 65 Asp-tRNA(Asp) + 35 s_0428 + 61 s_0748 -> 3254 H+ + 1627 ADP + 3254 phosphate + 1627 GDP + 50 tRNA(Val), cytoplasmic + 45 tRNA(Ile), cytoplasmic + 100 tRNA(Leu), cytoplasmic + 4 tRNA(Trp), cytoplasmic + 15 tRNA(Met), cytoplasmic + 6 tRNA(Cys), cytoplasmic + 7 tRNA(His), cytoplasmic + 18 tRNA(Tyr), cytoplasmic + 49 tRNA(Ala), cytoplasmic + 47 tRNA(Asn), cytoplasmic + 38 tRNA(Gln), cytoplasmic + 35 tRNA(Gly), cytoplasmic + 73 tRNA(Lys), cytoplasmic + 31 tRNA(Phe), cytoplasmic + 22 tRNA(Pro), cytoplasmic + 72 tRNA(Ser), cytoplasmic + 40 tRNA(Thr), cytoplasmic + 65 tRNA(Asp), cytoplasmic + KLMA 20808 peptide + 35 s_1583 + 61 s_1591 in the cytoplasm. r_KLMA_20808_peptide_translation, no gene assigned.
- 857 ATP + 1714 H2O + 857 GTP + 25 Val-tRNA(Val) + 30 Ile-tRNA(Ile) + 35 Leu-tRNA(Leu) + 7 Trp-tRNA(Trp) + 11 Met-tRNA(Met) + Cys-tRNA(Cys) + 10 His-tRNA(His) + 22 Tyr-tRNA(Tyr) + 30 Ala-tRNA(Ala) + 24 Asn-tRNA(Asn) + 8 Gln-tRNA(Gln) + 25 Gly-tRNA(Gly) + 40 Lys-tRNA(Lys) + 23 Phe-tRNA(Phe) + 16 Pro-tRNA(Pro) + 23 Ser-tRNA(Ser) + 24 Thr-tRNA(Thr) + 24 Asp-tRNA(Asp) + 14 s_0428 + 36 s_0748 -> 1714 H+ + 857 ADP + 1714 phosphate + 857 GDP + 25 tRNA(Val), cytoplasmic + 30 tRNA(Ile), cytoplasmic + 35 tRNA(Leu), cytoplasmic + 7 tRNA(Trp), cytoplasmic + 11 tRNA(Met), cytoplasmic + tRNA(Cys), cytoplasmic + 10 tRNA(His), cytoplasmic + 22 tRNA(Tyr), cytoplasmic + 30 tRNA(Ala), cytoplasmic + 24 tRNA(Asn), cytoplasmic + 8 tRNA(Gln), cytoplasmic + 25 tRNA(Gly), cytoplasmic + 40 tRNA(Lys), cytoplasmic + 23 tRNA(Phe), cytoplasmic + 16 tRNA(Pro), cytoplasmic + 23 tRNA(Ser), cytoplasmic + 24 tRNA(Thr), cytoplasmic + 24 tRNA(Asp), cytoplasmic + KLMA 20811 peptide + 14 s_1583 + 36 s_1591 in the cytoplasm. r_KLMA_20811_peptide_translation, no gene assigned.
- 1129 ATP + 2258 H2O + 1129 GTP + 35 Val-tRNA(Val) + 49 Ile-tRNA(Ile) + 75 Leu-tRNA(Leu) + 4 Trp-tRNA(Trp) + 6 Met-tRNA(Met) + 3 Cys-tRNA(Cys) + 16 His-tRNA(His) + 24 Tyr-tRNA(Tyr) + 9 Ala-tRNA(Ala) + 35 Asn-tRNA(Asn) + 16 Gln-tRNA(Gln) + 23 Gly-tRNA(Gly) + 45 Lys-tRNA(Lys) + 17 Phe-tRNA(Phe) + 27 Pro-tRNA(Pro) + 58 Ser-tRNA(Ser) + 29 Thr-tRNA(Thr) + 37 Asp-tRNA(Asp) + 27 s_0428 + 29 s_0748 -> 2258 H+ + 1129 ADP + 2258 phosphate + 1129 GDP + 35 tRNA(Val), cytoplasmic + 49 tRNA(Ile), cytoplasmic + 75 tRNA(Leu), cytoplasmic + 4 tRNA(Trp), cytoplasmic + 6 tRNA(Met), cytoplasmic + 3 tRNA(Cys), cytoplasmic + 16 tRNA(His), cytoplasmic + 24 tRNA(Tyr), cytoplasmic + 9 tRNA(Ala), cytoplasmic + 35 tRNA(Asn), cytoplasmic + 16 tRNA(Gln), cytoplasmic + 23 tRNA(Gly), cytoplasmic + 45 tRNA(Lys), cytoplasmic + 17 tRNA(Phe), cytoplasmic + 27 tRNA(Pro), cytoplasmic + 58 tRNA(Ser), cytoplasmic + 29 tRNA(Thr), cytoplasmic + 37 tRNA(Asp), cytoplasmic + KLMA 20817 peptide + 27 s_1583 + 29 s_1591 in the cytoplasm. r_KLMA_20817_peptide_translation, no gene assigned.
- 1023 ATP + 2046 H2O + 1023 GTP + 35 Val-tRNA(Val) + 37 Ile-tRNA(Ile) + 48 Leu-tRNA(Leu) + 17 Trp-tRNA(Trp) + 20 Met-tRNA(Met) + 9 Cys-tRNA(Cys) + 9 His-tRNA(His) + 23 Tyr-tRNA(Tyr) + 32 Ala-tRNA(Ala) + 23 Asn-tRNA(Asn) + 13 Gln-tRNA(Gln) + 35 Gly-tRNA(Gly) + 29 Lys-tRNA(Lys) + 27 Phe-tRNA(Phe) + 15 Pro-tRNA(Pro) + 54 Ser-tRNA(Ser) + 28 Thr-tRNA(Thr) + 18 Asp-tRNA(Asp) + 17 s_0428 + 22 s_0748 -> 2046 H+ + 1023 ADP + 2046 phosphate + 1023 GDP + 35 tRNA(Val), cytoplasmic + 37 tRNA(Ile), cytoplasmic + 48 tRNA(Leu), cytoplasmic + 17 tRNA(Trp), cytoplasmic + 20 tRNA(Met), cytoplasmic + 9 tRNA(Cys), cytoplasmic + 9 tRNA(His), cytoplasmic + 23 tRNA(Tyr), cytoplasmic + 32 tRNA(Ala), cytoplasmic + 23 tRNA(Asn), cytoplasmic + 13 tRNA(Gln), cytoplasmic + 35 tRNA(Gly), cytoplasmic + 29 tRNA(Lys), cytoplasmic + 27 tRNA(Phe), cytoplasmic + 15 tRNA(Pro), cytoplasmic + 54 tRNA(Ser), cytoplasmic + 28 tRNA(Thr), cytoplasmic + 18 tRNA(Asp), cytoplasmic + KLMA 20826 peptide + 17 s_1583 + 22 s_1591 in the cytoplasm. r_KLMA_20826_peptide_translation, no gene assigned.
- 1117 ATP + 2234 H2O + 1117 GTP + 39 Val-tRNA(Val) + 27 Ile-tRNA(Ile) + 50 Leu-tRNA(Leu) + 10 Trp-tRNA(Trp) + 17 Met-tRNA(Met) + 13 Cys-tRNA(Cys) + 9 His-tRNA(His) + 19 Tyr-tRNA(Tyr) + 30 Ala-tRNA(Ala) + 27 Asn-tRNA(Asn) + 12 Gln-tRNA(Gln) + 45 Gly-tRNA(Gly) + 37 Lys-tRNA(Lys) + 26 Phe-tRNA(Phe) + 34 Pro-tRNA(Pro) + 39 Ser-tRNA(Ser) + 37 Thr-tRNA(Thr) + 27 Asp-tRNA(Asp) + 18 s_0428 + 42 s_0748 -> 2234 H+ + 1117 ADP + 2234 phosphate + 1117 GDP + 39 tRNA(Val), cytoplasmic + 27 tRNA(Ile), cytoplasmic + 50 tRNA(Leu), cytoplasmic + 10 tRNA(Trp), cytoplasmic + 17 tRNA(Met), cytoplasmic + 13 tRNA(Cys), cytoplasmic + 9 tRNA(His), cytoplasmic + 19 tRNA(Tyr), cytoplasmic + 30 tRNA(Ala), cytoplasmic + 27 tRNA(Asn), cytoplasmic + 12 tRNA(Gln), cytoplasmic + 45 tRNA(Gly), cytoplasmic + 37 tRNA(Lys), cytoplasmic + 26 tRNA(Phe), cytoplasmic + 34 tRNA(Pro), cytoplasmic + 39 tRNA(Ser), cytoplasmic + 37 tRNA(Thr), cytoplasmic + 27 tRNA(Asp), cytoplasmic + KLMA 20827 peptide + 18 s_1583 + 42 s_1591 in the cytoplasm. r_KLMA_20827_peptide_translation, no gene assigned.
- 945 ATP + 1890 H2O + 945 GTP + 16 Val-tRNA(Val) + 19 Ile-tRNA(Ile) + 58 Leu-tRNA(Leu) + 6 Trp-tRNA(Trp) + 4 Met-tRNA(Met) + 8 Cys-tRNA(Cys) + 12 His-tRNA(His) + 30 Tyr-tRNA(Tyr) + 23 Ala-tRNA(Ala) + 36 Asn-tRNA(Asn) + 19 Gln-tRNA(Gln) + 26 Gly-tRNA(Gly) + 23 Lys-tRNA(Lys) + 25 Phe-tRNA(Phe) + 17 Pro-tRNA(Pro) + 45 Ser-tRNA(Ser) + 29 Thr-tRNA(Thr) + 26 Asp-tRNA(Asp) + 16 s_0428 + 34 s_0748 -> 1890 H+ + 945 ADP + 1890 phosphate + 945 GDP + 16 tRNA(Val), cytoplasmic + 19 tRNA(Ile), cytoplasmic + 58 tRNA(Leu), cytoplasmic + 6 tRNA(Trp), cytoplasmic + 4 tRNA(Met), cytoplasmic + 8 tRNA(Cys), cytoplasmic + 12 tRNA(His), cytoplasmic + 30 tRNA(Tyr), cytoplasmic + 23 tRNA(Ala), cytoplasmic + 36 tRNA(Asn), cytoplasmic + 19 tRNA(Gln), cytoplasmic + 26 tRNA(Gly), cytoplasmic + 23 tRNA(Lys), cytoplasmic + 25 tRNA(Phe), cytoplasmic + 17 tRNA(Pro), cytoplasmic + 45 tRNA(Ser), cytoplasmic + 29 tRNA(Thr), cytoplasmic + 26 tRNA(Asp), cytoplasmic + KLMA 20829 peptide + 16 s_1583 + 34 s_1591 in the cytoplasm. r_KLMA_20829_peptide_translation, no gene assigned.
- 1163 ATP + 2326 H2O + 1163 GTP + 42 Val-tRNA(Val) + 41 Ile-tRNA(Ile) + 44 Leu-tRNA(Leu) + 7 Trp-tRNA(Trp) + 21 Met-tRNA(Met) + 11 Cys-tRNA(Cys) + 10 His-tRNA(His) + 30 Tyr-tRNA(Tyr) + 46 Ala-tRNA(Ala) + 28 Asn-tRNA(Asn) + 14 Gln-tRNA(Gln) + 42 Gly-tRNA(Gly) + 31 Lys-tRNA(Lys) + 43 Phe-tRNA(Phe) + 24 Pro-tRNA(Pro) + 53 Ser-tRNA(Ser) + 27 Thr-tRNA(Thr) + 18 Asp-tRNA(Asp) + 24 s_0428 + 25 s_0748 -> 2326 H+ + 1163 ADP + 2326 phosphate + 1163 GDP + 42 tRNA(Val), cytoplasmic + 41 tRNA(Ile), cytoplasmic + 44 tRNA(Leu), cytoplasmic + 7 tRNA(Trp), cytoplasmic + 21 tRNA(Met), cytoplasmic + 11 tRNA(Cys), cytoplasmic + 10 tRNA(His), cytoplasmic + 30 tRNA(Tyr), cytoplasmic + 46 tRNA(Ala), cytoplasmic + 28 tRNA(Asn), cytoplasmic + 14 tRNA(Gln), cytoplasmic + 42 tRNA(Gly), cytoplasmic + 31 tRNA(Lys), cytoplasmic + 43 tRNA(Phe), cytoplasmic + 24 tRNA(Pro), cytoplasmic + 53 tRNA(Ser), cytoplasmic + 27 tRNA(Thr), cytoplasmic + 18 tRNA(Asp), cytoplasmic + KLMA 20830 peptide + 24 s_1583 + 25 s_1591 in the cytoplasm. r_KLMA_20830_peptide_translation, no gene assigned.
- 979 ATP + 1958 H2O + 979 GTP + 27 Val-tRNA(Val) + 41 Ile-tRNA(Ile) + 48 Leu-tRNA(Leu) + 5 Trp-tRNA(Trp) + 21 Met-tRNA(Met) + 12 Cys-tRNA(Cys) + 14 His-tRNA(His) + 17 Tyr-tRNA(Tyr) + 36 Ala-tRNA(Ala) + 25 Asn-tRNA(Asn) + 16 Gln-tRNA(Gln) + 34 Gly-tRNA(Gly) + 32 Lys-tRNA(Lys) + 22 Phe-tRNA(Phe) + 21 Pro-tRNA(Pro) + 28 Ser-tRNA(Ser) + 24 Thr-tRNA(Thr) + 27 Asp-tRNA(Asp) + 14 s_0428 + 25 s_0748 -> 1958 H+ + 979 ADP + 1958 phosphate + 979 GDP + 27 tRNA(Val), cytoplasmic + 41 tRNA(Ile), cytoplasmic + 48 tRNA(Leu), cytoplasmic + 5 tRNA(Trp), cytoplasmic + 21 tRNA(Met), cytoplasmic + 12 tRNA(Cys), cytoplasmic + 14 tRNA(His), cytoplasmic + 17 tRNA(Tyr), cytoplasmic + 36 tRNA(Ala), cytoplasmic + 25 tRNA(Asn), cytoplasmic + 16 tRNA(Gln), cytoplasmic + 34 tRNA(Gly), cytoplasmic + 32 tRNA(Lys), cytoplasmic + 22 tRNA(Phe), cytoplasmic + 21 tRNA(Pro), cytoplasmic + 28 tRNA(Ser), cytoplasmic + 24 tRNA(Thr), cytoplasmic + 27 tRNA(Asp), cytoplasmic + KLMA 20831 peptide + 14 s_1583 + 25 s_1591 in the cytoplasm. r_KLMA_20831_peptide_translation, no gene assigned.
- 459 ATP + 918 H2O + 459 GTP + 15 Val-tRNA(Val) + 17 Ile-tRNA(Ile) + 26 Leu-tRNA(Leu) + 2 Trp-tRNA(Trp) + 6 Met-tRNA(Met) + 4 Cys-tRNA(Cys) + 6 His-tRNA(His) + 4 Tyr-tRNA(Tyr) + 8 Ala-tRNA(Ala) + 8 Asn-tRNA(Asn) + 5 Gln-tRNA(Gln) + 18 Gly-tRNA(Gly) + 16 Lys-tRNA(Lys) + 11 Phe-tRNA(Phe) + 11 Pro-tRNA(Pro) + 12 Ser-tRNA(Ser) + 23 Thr-tRNA(Thr) + 16 Asp-tRNA(Asp) + 7 s_0428 + 14 s_0748 -> 918 H+ + 459 ADP + 918 phosphate + 459 GDP + 15 tRNA(Val), cytoplasmic + 17 tRNA(Ile), cytoplasmic + 26 tRNA(Leu), cytoplasmic + 2 tRNA(Trp), cytoplasmic + 6 tRNA(Met), cytoplasmic + 4 tRNA(Cys), cytoplasmic + 6 tRNA(His), cytoplasmic + 4 tRNA(Tyr), cytoplasmic + 8 tRNA(Ala), cytoplasmic + 8 tRNA(Asn), cytoplasmic + 5 tRNA(Gln), cytoplasmic + 18 tRNA(Gly), cytoplasmic + 16 tRNA(Lys), cytoplasmic + 11 tRNA(Phe), cytoplasmic + 11 tRNA(Pro), cytoplasmic + 12 tRNA(Ser), cytoplasmic + 23 tRNA(Thr), cytoplasmic + 16 tRNA(Asp), cytoplasmic + KLMA 20832 peptide + 7 s_1583 + 14 s_1591 in the cytoplasm. r_KLMA_20832_peptide_translation, no gene assigned.